One subsystem of Path2Models BMID000000140477, a genome-scale metabolic model of Sphingobium sp. SYK-6: 26 reactions and 49 genes.
The model assigns no subsystems; reactions are grouped by the KEGG pathway of their KEGG reaction, so a group may be only a fragment of its pathway. Arrows are two-way because the pipeline did not curate directions.

1. 10-Formyltetrahydrofolate:L-methionyl-tRNA N-formyltransferase, EC 2.1.2.9
   (6S)-5,6,7,8-tetrahydrofolate + N-formylmethionyl-tRNA(fMet) <=> 10-formyltetrahydrofolate(2-) + Met-tRNA(Met)  (intracellular)
   Genes: SLG_25330
   KEGG R03940

2. L-Methionine:tRNAMet ligase (AMP-forming), EC 6.1.1.10
   H(+) + diphosphate(3-) + AMP + Met-tRNA(Met) <=> ATP + L-methionine zwitterion + tRNA(Met)  (intracellular)
   Genes: SLG_20210 or MetaCyc_GI2Q_2051_MONOMER
   KEGG R03659

3. L-Cysteine:tRNA(Cys) ligase (AMP-forming), EC 6.1.1.16
   H(+) + ATP + L-cysteine zwitterion + tRNA(Cys) <=> diphosphate(3-) + AMP + L-cysteinyl-tRNA(Cys)  (intracellular)
   Genes: SLG_01430 or MetaCyc_GI2Q_144_MONOMER
   KEGG R03650

4. L-glutamate:tRNA(Glu) ligase (AMP-forming), EC 6.1.1.17, 6.1.1.24
   ATP + L-glutamate + tRNA(Glu) <=> diphosphate(3-) + AMP + L-glutamyl-tRNA(Glu)  (intracellular)
   Genes: SLG_25250 or SLG_36950 or MetaCyc_GI2Q_617_MONOMER or MetaCyc_GI2Q_2565_MONOMER or MetaCyc_GI2Q_3750_MONOMER
   KEGG R05578

5. Glu-tRNA(Gln):L-glutamine amido-ligase(ADP-forming), EC 6.3.5.7
   H2O + ATP + L-glutamine zwitterion + L-glutamyl-tRNA(Glu) <=> 2 H(+) + ADP + L-glutamate + Gln-tRNA(Gln) + phosphate  (intracellular)
   Genes: SLG_20540 or SLG_20560 or SLG_20570 or MetaCyc_GI2Q_2087_MONOMER or MetaCyc_GI2Q_2089_MONOMER or MetaCyc_GI2Q_2090_MONOMER
   KEGG R03905

6. L-Glutamine:tRNA(Gln) ligase (AMP-forming), EC 6.1.1.18
   H(+) + diphosphate(3-) + AMP + Gln-tRNA(Gln) <=> ATP + L-glutamine zwitterion + tRNA(Gln)  (intracellular)
   KEGG R03652

7. Asp-tRNA(Asn):L-glutamine amido-ligase (ADP-forming), EC 6.3.5.6
   H2O + ATP + L-glutamine zwitterion + L-aspartyl-tRNA(Asn) <=> 2 H(+) + ADP + L-glutamate + Asn-tRNA(Asn) + phosphate  (intracellular)
   Genes: SLG_20540 or SLG_20560 or SLG_20570 or MetaCyc_GI2Q_2087_MONOMER or MetaCyc_GI2Q_2089_MONOMER or MetaCyc_GI2Q_2090_MONOMER
   KEGG R04212

8. L-Asparagine:tRNA(Asn) ligase (AMP-forming), EC 6.1.1.22
   H(+) + diphosphate(3-) + AMP + Asn-tRNA(Asn) <=> L-asparagine zwitterion + ATP + tRNA(Asn)  (intracellular)
   KEGG R03648

9. L-Aspartate:tRNAAsp ligase (AMP-forming), EC 6.1.1.-, 6.1.1.23
   ATP + L-aspartate(1-) + tRNA(Asn) <=> diphosphate(3-) + AMP + L-aspartyl-tRNA(Asn)  (intracellular)
   KEGG R03647

10. L-Aspartate:tRNA(Asp) ligase (AMP-forming), EC 6.1.1.12, 6.1.1.23
   ATP + L-aspartate(1-) + tRNA(Asp) <=> diphosphate(3-) + AMP + L-aspartyl-tRNA(Asn)  (intracellular)
   Genes: SLG_15090 or MetaCyc_GI2Q_1523_MONOMER
   KEGG R05577

11. L-Isoleucine:tRNA(Ile) ligase (AMP-forming), EC 6.1.1.5
   H(+) + diphosphate(3-) + AMP + L-isoleucyl-tRNA(Ile) <=> L-isoleucine zwitterion + ATP + tRNA(Ile)  (intracellular)
   Genes: SLG_05490 or MetaCyc_GI2Q_554_MONOMER
   KEGG R03656

12. L-Histidine:tRNA(His) ligase (AMP-forming), EC 6.1.1.21
   H(+) + diphosphate(3-) + AMP + L-histidyl-tRNA(His) <=> L-histidine zwitterion + ATP + tRNA(His)  (intracellular)
   Genes: SLG_36630 or MetaCyc_GI2Q_3718_MONOMER
   KEGG R03655

13. L-Phenylalanine:tRNA(Ala) ligase (AMP-forming), EC 6.1.1.20
   H(+) + diphosphate(3-) + AMP + L-phenylalanyl-tRNA(Phe) <=> ATP + tRNA(Phe) + L-phenylalanine  (intracellular)
   Genes: SLG_38230 or SLG_38240 or MetaCyc_GI2Q_3880_MONOMER or MetaCyc_GI2Q_3881_MONOMER
   KEGG R03660

14. L-Arginine:tRNA(Arg) ligase (AMP-forming), EC 6.1.1.19
   2 H(+) + diphosphate(3-) + AMP + Arg-tRNA(Arg) <=> ATP + L-argininium(1+) + tRNA(Arg)  (intracellular)
   Genes: SLG_05720 or MetaCyc_GI2Q_577_MONOMER
   KEGG R03646

15. glycine:tRNA(Gly) ligase (AMP-forming), EC 6.1.1.14
   H(+) + diphosphate(3-) + AMP + glycyl-tRNA(Gly) <=> glycine + ATP + tRNA(Gly)  (intracellular)
   Genes: SLG_17290 or SLG_17300 or MetaCyc_GI2Q_1750_MONOMER or MetaCyc_GI2Q_1751_MONOMER
   KEGG R03654

16. L-Serine:tRNA(Ser) ligase (AMP-forming), EC 6.1.1.11
   H(+) + diphosphate(3-) + AMP + L-seryl-tRNA(Ser) <=> ATP + L-serine + tRNA(Ser)  (intracellular)
   Genes: SLG_32790 or MetaCyc_GI2Q_3327_MONOMER
   KEGG R03662

17. L-serine:tRNASec ligase (AMP-forming), EC 6.1.1.11
   H(+) + ATP + L-serine + tRNA(Sec) <=> diphosphate(3-) + AMP + L-seryl-tRNA(Sec)  (intracellular)
   Genes: SLG_32790 or MetaCyc_GI2Q_3327_MONOMER
   KEGG R08218

18. L-Valine:tRNAVal ligase (AMP-forming), EC 6.1.1.9
   H(+) + diphosphate(3-) + AMP + L-valyl-tRNA(Val) <=> L-valine zwitterion + ATP + tRNA(Val)  (intracellular)
   Genes: SLG_31510 or MetaCyc_GI2Q_3198_MONOMER
   KEGG R03665

19. L-Alanine:tRNA(Ala) ligase (AMP-forming), EC 6.1.1.7
   H(+) + diphosphate(3-) + AMP + Ala-tRNA(Ala) <=> ATP + L-alanine zwitterion + tRNA(Ala)  (intracellular)
   Genes: SLG_15380 or MetaCyc_GI2Q_1552_MONOMER
   KEGG R03038

20. L-Lysine:tRNALys ligase (AMP-forming), EC 6.1.1.6
   H(+) + ATP + L-lysinium(1+) + MNXM95609 <=> diphosphate(3-) + AMP + L-lysyl-tRNA(Lys)  (intracellular)
   Genes: SLG_06900
   KEGG R03658

21. L-Leucine:tRNA(Leu) ligase (AMP-forming), EC 6.1.1.4
   H(+) + diphosphate(3-) + AMP + Leu-tRNA(Leu) <=> L-leucine zwitterion + ATP + tRNA(Leu)  (intracellular)
   Genes: SLG_37660 or MetaCyc_GI2Q_3822_MONOMER
   KEGG R03657

22. L-Threonine:tRNA(Thr) ligase (AMP-forming), EC 6.1.1.3
   H(+) + diphosphate(3-) + AMP + L-threonyl-tRNA(Thr) <=> L-threonine zwitterion + ATP + tRNA(Thr)  (intracellular)
   Genes: SLG_01460 or MetaCyc_GI2Q_147_MONOMER
   KEGG R03663

23. L-Tryptophan -tRNA(Trp) ligase (AMP-forming), EC 6.1.1.2
   H(+) + diphosphate(3-) + AMP + L-tryptophyl-tRNA(Trp) <=> ATP + tRNA(Trp) + L-tryptophan zwitterion  (intracellular)
   Genes: SLG_00450 or MetaCyc_GI2Q_46_MONOMER
   KEGG R03664

24. L-Tyrosine:tRNA(Tyr) ligase (AMP-forming), EC 6.1.1.1
   H(+) + diphosphate(3-) + AMP + L-tyrosyl-tRNA(Tyr) <=> ATP + L-tyrosine zwitterion + tRNA(Tyr)  (intracellular)
   Genes: SLG_24220 or MetaCyc_GI2Q_2461_MONOMER
   KEGG R02918

25. L-proline:tRNA(Pro) ligase (AMP-forming), EC 6.1.1.15
   H(+) + diphosphate(3-) + AMP + L-prolyl-tRNA(Pro) <=> L-proline + ATP + tRNA(Pro)  (intracellular)
   Genes: SLG_24590 or MetaCyc_GI2Q_2498_MONOMER
   KEGG R03661

26. L-Glutamate:tRNA(Gln) ligase (AMP-forming), EC 6.1.1.24
   H(+) + ATP + tRNA(Gln) + L-glutamate <=> diphosphate(3-) + AMP + L-glutamyl-tRNA(Glu)  (intracellular)
   Genes: MetaCyc_GI2Q_2565_MONOMER
   KEGG R03651

Genes: SLG_25330, SLG_25250, SLG_36950, MetaCyc_GI2Q_617_MONOMER, MetaCyc_GI2Q_2565_MONOMER, MetaCyc_GI2Q_3750_MONOMER, SLG_05490, MetaCyc_GI2Q_554_MONOMER, SLG_36630, MetaCyc_GI2Q_3718_MONOMER, SLG_38230, SLG_38240, MetaCyc_GI2Q_3880_MONOMER, MetaCyc_GI2Q_3881_MONOMER, SLG_05720, MetaCyc_GI2Q_577_MONOMER, SLG_01430, MetaCyc_GI2Q_144_MONOMER, SLG_17290, SLG_17300, MetaCyc_GI2Q_1750_MONOMER, MetaCyc_GI2Q_1751_MONOMER, SLG_15090, MetaCyc_GI2Q_1523_MONOMER, SLG_32790, MetaCyc_GI2Q_3327_MONOMER, SLG_20210, MetaCyc_GI2Q_2051_MONOMER, SLG_31510, MetaCyc_GI2Q_3198_MONOMER, SLG_15380, MetaCyc_GI2Q_1552_MONOMER, SLG_06900, SLG_37660, MetaCyc_GI2Q_3822_MONOMER, SLG_01460, MetaCyc_GI2Q_147_MONOMER, SLG_00450, MetaCyc_GI2Q_46_MONOMER, SLG_24220, MetaCyc_GI2Q_2461_MONOMER, SLG_24590, MetaCyc_GI2Q_2498_MONOMER, SLG_20540, SLG_20560, SLG_20570, MetaCyc_GI2Q_2087_MONOMER, MetaCyc_GI2Q_2089_MONOMER, MetaCyc_GI2Q_2090_MONOMER

Subsystem: Aminoacyl-tRNA biosynthesis